AGORA 1.03 Clostridium bifermentans ATCC 19299: Transport, extracellular (part 2 of 2)
Organism: Clostridium bifermentans ATCC 19299
162 reactions and 151 genes.

73. Glycyl-L-methionine transport via ABC system
   ATP [cytosol] + Glycyl-L-methionine [extracellular space] + H2O [cytosol] -> ADP [cytosol] + Glycyl-L-methionine [cytosol] + H+ [cytosol] + phosphate [cytosol]
   Genes: (g.208271.CDS.1655 or g.208271.CDS.3461 or g.208271.CDS.2590) or (g.208271.CDS.3045 or g.208271.CDS.1618 or g.208271.CDS.2310) or (g.208271.CDS.3303 or g.208271.CDS.1760 or g.208271.CDS.2639) or g.208271.CDS.214 or (g.208271.CDS.1281 or g.208271.CDS.2422 or g.208271.CDS.2342 or g.208271.CDS.627 or g.208271.CDS.2251 or g.208271.CDS.2029 or g.208271.CDS.3091 or g.208271.CDS.3065 or g.208271.CDS.1507)

74. Glycyl-L-phenylalanine transport via ABC system
   ATP [cytosol] + Glycylphenylalanine [extracellular space] + H2O [cytosol] -> ADP [cytosol] + Glycylphenylalanine [cytosol] + H+ [cytosol] + phosphate [cytosol]
   Genes: (g.208271.CDS.2590 or g.208271.CDS.3461 or g.208271.CDS.1655) or (g.208271.CDS.2310 or g.208271.CDS.1618 or g.208271.CDS.3045) or (g.208271.CDS.1760 or g.208271.CDS.3303 or g.208271.CDS.2639) or g.208271.CDS.214 or (g.208271.CDS.3091 or g.208271.CDS.3065 or g.208271.CDS.1507 or g.208271.CDS.2422 or g.208271.CDS.1281 or g.208271.CDS.2342 or g.208271.CDS.2251 or g.208271.CDS.627 or g.208271.CDS.2029)

75. Glycyl-L-proline transport via ABC system
   ATP [cytosol] + Glycylproline [extracellular space] + H2O [cytosol] -> ADP [cytosol] + Glycylproline [cytosol] + H+ [cytosol] + phosphate [cytosol]
   Genes: (g.208271.CDS.2590 or g.208271.CDS.1655 or g.208271.CDS.3461) or (g.208271.CDS.1618 or g.208271.CDS.3045 or g.208271.CDS.2310) or (g.208271.CDS.1760 or g.208271.CDS.3303 or g.208271.CDS.2639) or g.208271.CDS.214 or (g.208271.CDS.1507 or g.208271.CDS.3065 or g.208271.CDS.3091 or g.208271.CDS.627 or g.208271.CDS.2251 or g.208271.CDS.2029 or g.208271.CDS.2342 or g.208271.CDS.2422 or g.208271.CDS.1281)

76. Glycyl-L-tyrosine transport via ABC system
   ATP [cytosol] + Glycyl-L-tyrosine [extracellular space] + H2O [cytosol] -> ADP [cytosol] + Glycyl-L-tyrosine [cytosol] + H+ [cytosol] + phosphate [cytosol]
   Genes: (g.208271.CDS.2590 or g.208271.CDS.3461 or g.208271.CDS.1655) or (g.208271.CDS.3045 or g.208271.CDS.1618 or g.208271.CDS.2310) or (g.208271.CDS.2639 or g.208271.CDS.1760 or g.208271.CDS.3303) or g.208271.CDS.214 or (g.208271.CDS.2029 or g.208271.CDS.2251 or g.208271.CDS.627 or g.208271.CDS.2422 or g.208271.CDS.1281 or g.208271.CDS.2342 or g.208271.CDS.3065 or g.208271.CDS.1507 or g.208271.CDS.3091)

77. glycine reversible transport via sodium symport
   Glycine [extracellular space] + Sodium [extracellular space] <-> Glycine [cytosol] + Sodium [cytosol]
   Genes: g.208271.CDS.3433 or g.208271.CDS.2914

78. guanine transport in via proton symport
   Guanine [extracellular space] + H+ [extracellular space] -> Guanine [cytosol] + H+ [cytosol]

79. H2O Transport via Diffusion
   H2O [extracellular space] <-> H2O [cytosol]
   Genes: unknown gene

80. h2s transport (diffusion)
   Hydrogen sulfide [extracellular space] <-> Hydrogen sulfide [cytosol]

81. hydrogen transport
   Hydrogen [cytosol] <-> Hydrogen [extracellular space]

82. Heme transport via ABC system, EC 3.6.3.41
   ATP [cytosol] + H2O [cytosol] + Protoheme [extracellular space] -> ADP [cytosol] + H+ [cytosol] + Protoheme [cytosol] + phosphate [cytosol]
   Genes: unknown gene

83. hexanesulfonate transport via ABC system
   ATP [cytosol] + H2O [cytosol] + hexanesulfonate [extracellular space] -> ADP [cytosol] + H+ [cytosol] + hexanesulfonate [cytosol] + phosphate [cytosol]
   Genes: unknown gene and g.208271.CDS.1868 and unknown gene

84. Mercury (Hg+2) ABC transporter
   ATP [cytosol] + H2O [cytosol] + Hg2+ [cytosol] -> ADP [cytosol] + H+ [cytosol] + Hg2+ [extracellular space] + phosphate [cytosol]
   Genes: g.208271.CDS.385 or g.208271.CDS.3284

85. L-histidine reversible transport via proton symport
   H+ [extracellular space] + L-histidine [extracellular space] <-> H+ [cytosol] + L-histidine [cytosol]

86. Hypoxanthine transport irreversible
   Hypoxanthine [extracellular space] -> Hypoxanthine [cytosol]
   Genes: g.208271.CDS.912 or g.208271.CDS.1870 or g.208271.CDS.777

87. L-isoleucine reversible transport via proton symport
   H+ [extracellular space] + L-isoleucine [extracellular space] <-> H+ [cytosol] + L-isoleucine [cytosol]
   Genes: g.208271.CDS.788 or g.208271.CDS.1815 or g.208271.CDS.2898 or g.208271.CDS.554

88. Indole transport via proton symport, reversible
   H+ [extracellular space] + Indole [extracellular space] <-> H+ [cytosol] + Indole [cytosol]

89. Inosine Transport in via Proton Symport, Reversible
   H+ [extracellular space] + Inosine [extracellular space] <-> H+ [cytosol] + Inosine [cytosol]
   Genes: g.208271.CDS.2413 or g.208271.CDS.2116

90. isethionate transport via ABC system
   ATP [cytosol] + H2O [cytosol] + Isethionic acid [extracellular space] -> ADP [cytosol] + H+ [cytosol] + Isethionic acid [cytosol] + phosphate [cytosol]
   Genes: unknown genes and g.208271.CDS.1868

91. Isobutyrate transport via proton symport
   H+ [extracellular space] + Isobutyrate, 2-Methylpropanoate [extracellular space] <-> H+ [cytosol] + Isobutyrate, 2-Methylpropanoate [cytosol]

92. Isocaproate transport via proton symport
   H+ [extracellular space] + Isocaproate [extracellular space] <-> H+ [cytosol] + Isocaproate [cytosol]

93. Isovalerate transport via proton symport
   H+ [extracellular space] + Isovalerate, 3-Methylbutanoate [extracellular space] <-> H+ [cytosol] + Isovalerate, 3-Methylbutanoate [cytosol]

94. L-cysteate transport via ABC system
   L-cysteate(1-) [extracellular space] + ATP [cytosol] + H2O [cytosol] -> L-cysteate(1-) [cytosol] + ADP [cytosol] + H+ [cytosol] + phosphate [cytosol]
   Genes: unknown genes and g.208271.CDS.1868

95. L-leucine reversible transport via proton symport
   H+ [extracellular space] + L-leucine [extracellular space] <-> H+ [cytosol] + L-leucine [cytosol]
   Genes: g.208271.CDS.2898 or g.208271.CDS.554 or g.208271.CDS.788 or g.208271.CDS.1815

96. L-lysine reversible transport via proton symport
   H+ [extracellular space] + L-lysinium(1+) [extracellular space] <-> H+ [cytosol] + L-lysinium(1+) [cytosol]
   Genes: g.208271.CDS.3279

97. L-Lactate Reversible Transport via Proton Symport
   H+ [extracellular space] + (S)-lactate [extracellular space] <-> H+ [cytosol] + (S)-lactate [cytosol]

98. maltose transport via ABC system, EC 3.6.3.19
   ATP [cytosol] + H2O [cytosol] + Maltose [extracellular space] -> ADP [cytosol] + H+ [cytosol] + Maltose [cytosol] + phosphate [cytosol]
   Genes: (g.208271.CDS.1454 and g.208271.CDS.1493 and g.208271.CDS.1158) or g.208271.CDS.1088

99. maltose transport via PEP:Pyr PTS
   Maltose [extracellular space] + Phosphoenolpyruvate [cytosol] -> Maltose 6-phosphate [cytosol] + pyruvate [cytosol]
   Genes: g.208271.CDS.2105 and (g.208271.CDS.3442 or g.208271.CDS.77) and unknown gene and (g.208271.CDS.77 or g.208271.CDS.3442)

100. mannose transport via ABC transporter
   ATP [cytosol] + H2O [cytosol] + D-Mannose [extracellular space] -> ADP [cytosol] + H+ [cytosol] + D-Mannose [cytosol] + phosphate [cytosol]

101. D-mannose transport via PEP:Pyr PTS
   D-Mannose [extracellular space] + Phosphoenolpyruvate [cytosol] -> D-Mannose 6-phosphate [cytosol] + pyruvate [cytosol]
   Genes: g.208271.CDS.2587 or unknown genes and g.208271.CDS.2105 and g.208271.CDS.2011 and unknown gene)

102. L-methionyl-L-alanine transport via ABC system
   ATP [cytosol] + H2O [cytosol] + L-methionyl-L-alanine [extracellular space] -> ADP [cytosol] + H+ [cytosol] + L-methionyl-L-alanine [cytosol] + phosphate [cytosol]
   Genes: (g.208271.CDS.2590 or g.208271.CDS.1655 or g.208271.CDS.3461) or (g.208271.CDS.1618 or g.208271.CDS.3045 or g.208271.CDS.2310) or (g.208271.CDS.1760 or g.208271.CDS.3303 or g.208271.CDS.2639) or g.208271.CDS.214 or (g.208271.CDS.2029 or g.208271.CDS.627 or g.208271.CDS.2251 or g.208271.CDS.1281 or g.208271.CDS.2422 or g.208271.CDS.2342 or g.208271.CDS.3065 or g.208271.CDS.1507 or g.208271.CDS.3091)

103. L-methionine reversible transport via proton symport
   H+ [extracellular space] + L-methionine [extracellular space] <-> H+ [cytosol] + L-methionine [cytosol]

104. Menaquinone secretion (menaquinone 7)
   Menaquinone 7 [extracellular space] -> Menaquinone 7 [cytosol]
   Genes: unknown gene

105. mannitol transport via PEP:Pyr PTS
   D-Mannitol [extracellular space] + Phosphoenolpyruvate [cytosol] -> D-Mannitol 1-phosphate [cytosol] + pyruvate [cytosol]
   Genes: unknown gene and g.208271.CDS.2105 and unknown genes

106. manganese transport in via proton symport
   H+ [extracellular space] + Mn2+ [extracellular space] -> H+ [cytosol] + Mn2+ [cytosol]
   Genes: unknown gene

107. MOPS transport via ABC system
   ATP [cytosol] + H2O [cytosol] + 3-(n-Morpholino)Propanesulfonic Acid [extracellular space] -> ADP [cytosol] + H+ [cytosol] + 3-(n-Morpholino)Propanesulfonic Acid [cytosol] + phosphate [cytosol]
   Genes: unknown genes and g.208271.CDS.1868

108. methanesulfonate transport via ABC system (periplasm)
   ATP [cytosol] + H2O [cytosol] + methanesulfonate [extracellular space] -> ADP [cytosol] + H+ [cytosol] + methanesulfonate [cytosol] + phosphate [cytosol]
   Genes: unknown genes and g.208271.CDS.1868

109. Nicotinic acid transport by proton symport reversible
   H+ [cytosol] + Nicotinate [cytosol] <-> H+ [extracellular space] + Nicotinate [extracellular space]

110. Sodium Proton Antiporter (H:Na Is 1:1)
   H+ [extracellular space] + Sodium [cytosol] <-> H+ [cytosol] + Sodium [extracellular space]
   Genes: (g.208271.CDS.2045 or g.208271.CDS.2623) or g.208271.CDS.3196 or (g.208271.CDS.1626 and g.208271.CDS.3196)

111. Transport of Ammonium ion
   Ammonium [extracellular space] <-> Ammonium [cytosol]

112. O2 Transport (Diffusion)
   O2 [extracellular space] <-> O2 [cytosol]
   Genes: unknown gene

113. Lead (Pb+2) ABC transporter
   ATP [cytosol] + H2O [cytosol] + Lead [cytosol] -> ADP [cytosol] + H+ [cytosol] + Lead [extracellular space] + phosphate [cytosol]
   Genes: g.208271.CDS.3284 or g.208271.CDS.385

114. L-phenylalanine reversible transport via proton symport
   H+ [extracellular space] + L-phenylalanine [extracellular space] <-> H+ [cytosol] + L-phenylalanine [cytosol]

115. phosphate transport via ABC system, EC 3.6.3.27
   ATP [cytosol] + H2O [cytosol] + phosphate [extracellular space] -> ADP [cytosol] + H+ [cytosol] + 2 phosphate [cytosol]
   Genes: g.208271.CDS.2169 and g.208271.CDS.2384 and g.208271.CDS.1567 and g.208271.CDS.2610

116. PIt7ir
   3 Sodium [extracellular space] + phosphate [extracellular space] -> 3 Sodium [cytosol] + phosphate [cytosol]
   Genes: g.208271.CDS.2423 or g.208271.CDS.47 or g.208271.CDS.1857 or g.208271.CDS.1811

117. Pantothenate sodium symporter
   Sodium [extracellular space] + (R)-Pantothenate [extracellular space] -> Sodium [cytosol] + (R)-Pantothenate [cytosol]
   Genes: g.208271.CDS.2943

118. Propionate transport via proton symport reversible
   H+ [cytosol] + propionate [cytosol] <-> H+ [extracellular space] + propionate [extracellular space]

119. 3-phenylpropionate transport via proton symport, reversible
   H+ [extracellular space] + Phenylpropanoate [extracellular space] <-> H+ [cytosol] + Phenylpropanoate [cytosol]
   Genes: g.208271.CDS.3260

120. L-proline transport via ABC system
   ATP [cytosol] + H2O [cytosol] + L-proline [extracellular space] -> ADP [cytosol] + H+ [cytosol] + phosphate [cytosol] + L-proline [cytosol]
   Genes: g.208271.CDS.1788 or g.208271.CDS.1562

121. L-Proline Reversible Transport via Proton Symport
   H+ [extracellular space] + L-proline [extracellular space] <-> H+ [cytosol] + L-proline [cytosol]

122. Putrescine-ABC transport, EC 3.6.3.31
   ATP [cytosol] + H2O [cytosol] + Putrescine [extracellular space] -> ADP [cytosol] + H+ [cytosol] + phosphate [cytosol] + Putrescine [cytosol]
   Genes: (g.208271.CDS.427 or g.208271.CDS.137) and (g.208271.CDS.3429 or g.208271.CDS.591) and g.208271.CDS.998 and unknown genes and g.208271.CDS.126

123. Pyridoxamine transport via ECF transporter
   ATP [cytosol] + H2O [cytosol] + Pyridoxamine [extracellular space] -> ADP [cytosol] + H+ [cytosol] + phosphate [cytosol] + Pyridoxamine [cytosol]

124. Pyridoxine transport via ECF transporter
   ATP [cytosol] + H2O [cytosol] + Pyridoxine [extracellular space] -> ADP [cytosol] + H+ [cytosol] + phosphate [cytosol] + Pyridoxine [cytosol]

125. Pyridoxal transport via ECF transporter
   ATP [cytosol] + H2O [cytosol] + Pyridoxal [extracellular space] -> ADP [cytosol] + H+ [cytosol] + phosphate [cytosol] + Pyridoxal [cytosol]

126. raffinose transport via ABC system (import)
   ATP [cytosol] + H2O [cytosol] + Raffinose [extracellular space] -> ADP [cytosol] + H+ [cytosol] + phosphate [cytosol] + Raffinose [cytosol]

127. riboflavin transport in via proton symport reversible
   H+ [extracellular space] + Riboflavin [extracellular space] <-> H+ [cytosol] + Riboflavin [cytosol]
   Genes: g.208271.CDS.14

128. salicin transport via PEP:Pyr PTS
   Phosphoenolpyruvate [cytosol] + Salicin [extracellular space] -> pyruvate [cytosol] + Salicin 6-phosphate [cytosol]
   Genes: (g.208271.CDS.2672 or g.208271.CDS.2501) and (g.208271.CDS.2672 or g.208271.CDS.2501) and g.208271.CDS.2105 and (g.208271.CDS.2501 or g.208271.CDS.2672) and unknown gene

129. D sorbitol transport via PEPPyr PTS
   Phosphoenolpyruvate [cytosol] + D-glucitol [extracellular space] -> pyruvate [cytosol] + D-Sorbitol 6-phosphate [cytosol]
   Genes: unknown genes and g.208271.CDS.2105

130. L-serine reversible transport via proton symport
   H+ [extracellular space] + L-serine [extracellular space] <-> H+ [cytosol] + L-serine [cytosol]

131. Siroheme transport via ABC system
   ATP [cytosol] + H2O [cytosol] + Siroheme [extracellular space] -> ADP [cytosol] + H+ [cytosol] + phosphate [cytosol] + Siroheme [cytosol]

132. sulfate transport in via proton symport
   H+ [extracellular space] + sulfate [extracellular space] <-> H+ [cytosol] + sulfate [cytosol]
   Genes: g.208271.CDS.1311

133. spermidine transport via ABC system, EC 3.6.3.31
   ATP [cytosol] + H2O [cytosol] + Spermidine [extracellular space] -> ADP [cytosol] + H+ [cytosol] + phosphate [cytosol] + Spermidine [cytosol]
   Genes: unknown gene and g.208271.CDS.998 and (g.208271.CDS.427 or g.208271.CDS.137) and (g.208271.CDS.3429 or g.208271.CDS.591) and g.208271.CDS.126 and unknown genes

134. succinate transport via proton symport
   H+ [extracellular space] + Succinate [extracellular space] <-> H+ [cytosol] + Succinate [cytosol]

135. sucrose transport via PEP:Pyr PTS
   Phosphoenolpyruvate [cytosol] + Sucrose [extracellular space] -> pyruvate [cytosol] + Sucrose 6-phosphate [cytosol]
   Genes: unknown genes and g.208271.CDS.2105

136. sulfoacetate transport via ABC system
   ATP [cytosol] + H2O [cytosol] + sulfoacetate [extracellular space] -> ADP [cytosol] + H+ [cytosol] + phosphate [cytosol] + sulfoacetate [cytosol]
   Genes: unknown gene and g.208271.CDS.1868 and unknown gene

137. taurine transport via ABC system, EC 3.6.3.36
   ATP [cytosol] + H2O [cytosol] + Taurine [extracellular space] -> ADP [cytosol] + H+ [cytosol] + phosphate [cytosol] + Taurine [cytosol]
   Genes: unknown gene and g.208271.CDS.1868 and unknown gene

138. Thymidine Transport in via Proton Symport Reversible
   H+ [extracellular space] + Thymidine [extracellular space] <-> H+ [cytosol] + Thymidine [cytosol]
   Genes: g.208271.CDS.2413 or g.208271.CDS.2116

139. Thiamine Transport in via Proton Antiport
   H+ [cytosol] + Thiamin [extracellular space] <-> H+ [extracellular space] + Thiamin [cytosol]
   Genes: unknown gene

140. L-threonine reversible transport via proton symport
   H+ [extracellular space] + L-threonine [extracellular space] <-> H+ [cytosol] + L-threonine [cytosol]

141. trehalose transport via PEP:Pyr PTS, EC 2.7.1.69
   Phosphoenolpyruvate [cytosol] + Trehalose [extracellular space] -> pyruvate [cytosol] + alpha,alpha-Trehalose 6-phosphate [cytosol]
   Genes: g.208271.CDS.2105 and unknown genes

142. L-tryptophan reversible transport via proton symport
   H+ [extracellular space] + L-tryptophan [extracellular space] <-> H+ [cytosol] + L-tryptophan [cytosol]
   Genes: g.208271.CDS.497

143. L-tyrosine reversible transport via proton symport
   H+ [extracellular space] + L-tyrosine [extracellular space] <-> H+ [cytosol] + L-tyrosine [cytosol]

144. uracil transport in via proton symport
   H+ [extracellular space] + uracil [extracellular space] -> H+ [cytosol] + uracil [cytosol]
   Genes: g.208271.CDS.2332

145. Uridine Transport in via Proton Symport Reversible
   H+ [extracellular space] + Uridine [extracellular space] <-> H+ [cytosol] + Uridine [cytosol]
   Genes: g.208271.CDS.2413 or g.208271.CDS.2116

146. L-valine reversible transport via proton symport
   H+ [extracellular space] + L-valine [extracellular space] <-> H+ [cytosol] + L-valine [cytosol]
   Genes: g.208271.CDS.788 or g.208271.CDS.1815 or g.208271.CDS.2898 or g.208271.CDS.554

147. xanthine transport in via proton symport
   H+ [extracellular space] + Xanthine [extracellular space] -> H+ [cytosol] + Xanthine [cytosol]
   Genes: g.208271.CDS.2111

148. D-xylose transport via ABC system
   ATP [cytosol] + H2O [cytosol] + aldehydo-D-xylose [extracellular space] -> ADP [cytosol] + H+ [cytosol] + phosphate [cytosol] + aldehydo-D-xylose [cytosol]

149. Major Facilitator (Mfs) Tcdb:2.A.18.6.3
   L-glutamate(1-) [extracellular space] + Sodium [extracellular space] -> L-glutamate(1-) [cytosol] + Sodium [cytosol]
   Genes: (g.208271.CDS.1492 or g.208271.CDS.2947 or g.208271.CDS.1024 or g.208271.CDS.2112) or (g.208271.CDS.1584 or g.208271.CDS.3095 or g.208271.CDS.3096 or g.208271.CDS.2353) or (g.208271.CDS.3187 or g.208271.CDS.3248 or g.208271.CDS.1010)

150. Major Facilitator(MFS) TCDB:2.A.1.14.6
   Chloride [extracellular space] <-> Chloride [cytosol]
   Genes: g.208271.CDS.2475 or g.208271.CDS.532 or g.208271.CDS.2712

151. cobalt transport in/out via permease (no H+)
   Co2+ [cytosol] <-> Co2+ [extracellular space]
   Genes: g.208271.CDS.1148 or g.208271.CDS.3438

152. Cobalt transport via ABC system
   ATP [cytosol] + Co2+ [extracellular space] + H2O [cytosol] -> ADP [cytosol] + Co2+ [cytosol] + H+ [cytosol] + phosphate [cytosol]

153. Copper transport via ABC system, EC 3.6.3.4
   ATP [cytosol] + Cu2+ [extracellular space] + H2O [cytosol] -> ADP [cytosol] + Cu2+ [cytosol] + H+ [cytosol] + phosphate [cytosol]
   Genes: g.208271.CDS.3284 or g.208271.CDS.385

154. Copper export via ATPase, EC 3.6.3, 3.6.3.4
   ATP [cytosol] + Cu2+ [cytosol] + H2O [cytosol] -> ADP [cytosol] + Cu2+ [extracellular space] + H+ [cytosol] + phosphate [cytosol]
   Genes: g.208271.CDS.3284 or g.208271.CDS.385

155. H+/K+ Gastric/Non-Gastric P-ATPase And ABC ATPase, EC 3.6.3.10, 3.6.3.12
   ATP [cytosol] + H2O [cytosol] + potassium [extracellular space] -> ADP [cytosol] + H+ [extracellular space] + potassium [cytosol] + phosphate [cytosol]
   Genes: g.208271.CDS.1616 or g.208271.CDS.1216 or g.208271.CDS.1421

156. potassium transport via uniport reversible (facilitated diffusion)
   potassium [extracellular space] <-> potassium [cytosol]
   Genes: g.208271.CDS.2703

157. potassium proton antiporter irreversible
   H+ [extracellular space] + potassium [cytosol] -> H+ [cytosol] + potassium [extracellular space]
   Genes: g.208271.CDS.294 or g.208271.CDS.713

158. Zinc transport out via antiport
   H+ [extracellular space] + potassium [extracellular space] + Zinc [cytosol] <-> H+ [cytosol] + potassium [cytosol] + Zinc [extracellular space]
   Genes: unknown gene

159. magnesium transport via ABC system, EC 3.6.3.2
   ATP [cytosol] + H2O [cytosol] + magnesium [extracellular space] -> ADP [cytosol] + H+ [cytosol] + magnesium [cytosol] + phosphate [cytosol]
   Genes: unknown gene

160. magnesium transport in/out via permease (no H+)
   magnesium [cytosol] <-> magnesium [extracellular space]
   Genes: g.208271.CDS.3438 or g.208271.CDS.1148

161. D-ribose transport out via ABC system
   ATP [cytosol] + H2O [cytosol] + D-ribose [cytosol] -> ADP [cytosol] + H+ [cytosol] + phosphate [cytosol] + D-ribose [extracellular space]
   Genes: g.208271.CDS.2271 and (g.208271.CDS.3477 or g.208271.CDS.2976) and g.208271.CDS.2722 and g.208271.CDS.2620

162. D-ribose transport via ABC system, EC 3.6.3.17
   ATP [cytosol] + H2O [cytosol] + D-ribose [extracellular space] -> ADP [cytosol] + H+ [cytosol] + phosphate [cytosol] + D-ribose [cytosol]
   Genes: g.208271.CDS.2620 and (g.208271.CDS.2976 or g.208271.CDS.3477) and g.208271.CDS.2722 and g.208271.CDS.2271